Pathway: Metabolic pathways - Ochrobactrum quorumnocens (part 1 of 8)
KEGG pathway och01100
Organism: Ochrobactrum quorumnocens (Prokaryotes > Bacteria > Alphaproteobacteria > Ochrobactrum)
Projected from a reference pathway through KEGG orthologs, so not all of it need apply to this organism.
Class: Pathway map

[Fatty acid biosynthesis, elongation (module M00083, complete in this genome)]
(1) Acetyl-[acyl-carrier protein] + Malonyl-[acyl-carrier protein] <=> Acetoacetyl-[acp]. Acetyl-[acyl-carrier protein] + Malonyl-[acyl-carrier protein] <=> Acetoacetyl-[acp] + CO2 + Acyl-carrier protein (R04355, EC 2.3.1.179, 2.3.1.41). Catalysed by 3-oxoacyl-[acyl-carrier-protein] synthase I: CES85_2730; 3-oxoacyl-[acyl-carrier-protein] synthase II: CES85_0519, CES85_0915, CES85_0916, CES85_2999.
(2) Acetoacetyl-[acp] <=> (3R)-3-Hydroxybutanoyl-[acyl-carrier protein]. (3R)-3-Hydroxybutanoyl-[acyl-carrier protein] + NADP+ <=> Acetoacetyl-[acp] + NADPH + H+ (R04533, EC 1.1.1.100). Catalysed by 3-oxoacyl-[acyl-carrier protein] reductase: CES85_0516, CES85_2553, CES85_3146, CES85_3737, CES85_3825, CES85_4182, CES85_4352, CES85_4421, CES85_4630, CES85_4721, CES85_5103, CES85_5105, CES85_5365.
(3) (3R)-3-Hydroxybutanoyl-[acyl-carrier protein] <=> But-2-enoyl-[acyl-carrier protein]. (3R)-3-Hydroxybutanoyl-[acyl-carrier protein] <=> But-2-enoyl-[acyl-carrier protein] + H2O (R04428, EC 4.2.1.59). Catalysed by 3-hydroxyacyl-[acyl-carrier protein] dehydratase / trans-2-decenoyl-[acyl-carrier protein] isomerase: fabA (CES85_2731); 3-hydroxyacyl-[acyl-carrier-protein] dehydratase: fabZ (CES85_1290).
(4) But-2-enoyl-[acyl-carrier protein] <=> Butyryl-[acp]. Butyryl-[acp] + NAD+ <=> But-2-enoyl-[acyl-carrier protein] + NADH + H+ (R04429, EC 1.3.1.9). Catalysed by enoyl-[acyl-carrier protein] reductase I: fabI2 (CES85_0471), CES85_2729. Alternatively: Butyryl-[acp] + NADP+ <=> But-2-enoyl-[acyl-carrier protein] + NADPH + H+ (R04430, EC 1.3.1.10). Catalysed by enoyl-[acyl-carrier protein] reductase I: fabI2, CES85_2729.
(5) Butyryl-[acp] + Malonyl-[acyl-carrier protein] <=> 3-Oxohexanoyl-[acp]. Butyryl-[acp] + Malonyl-[acyl-carrier protein] <=> 3-Oxohexanoyl-[acp] + CO2 + Acyl-carrier protein (R04952, EC 2.3.1.179, 2.3.1.41). Catalysed by 3-oxoacyl-[acyl-carrier-protein] synthase I: CES85_2730; 3-oxoacyl-[acyl-carrier-protein] synthase II: CES85_0519, CES85_0915, CES85_0916, CES85_2999.
(6) 3-Oxohexanoyl-[acp] <=> (3R)-3-Hydroxyhexanoyl-[acyl-carrier protein]. (3R)-3-Hydroxyhexanoyl-[acyl-carrier protein] + NADP+ <=> 3-Oxohexanoyl-[acp] + NADPH + H+ (R04953, EC 1.1.1.100). Catalysed by 3-oxoacyl-[acyl-carrier protein] reductase: CES85_0516, CES85_2553, CES85_3146, CES85_3737, CES85_3825, CES85_4182, CES85_4352, CES85_4421, CES85_4630, CES85_4721, CES85_5103, CES85_5105, CES85_5365.
(7) (3R)-3-Hydroxyhexanoyl-[acyl-carrier protein] <=> trans-Hex-2-enoyl-[acp]. (3R)-3-Hydroxyhexanoyl-[acyl-carrier protein] <=> trans-Hex-2-enoyl-[acp] + H2O (R04954, EC 4.2.1.59). Catalysed by 3-hydroxyacyl-[acyl-carrier protein] dehydratase / trans-2-decenoyl-[acyl-carrier protein] isomerase: fabA; 3-hydroxyacyl-[acyl-carrier-protein] dehydratase: fabZ.
(8) trans-Hex-2-enoyl-[acp] <=> Hexanoyl-[acp]. Hexanoyl-[acp] + NAD+ <=> trans-Hex-2-enoyl-[acp] + NADH + H+ (R04955, EC 1.3.1.9). Catalysed by enoyl-[acyl-carrier protein] reductase I: fabI2, CES85_2729. Alternatively: Hexanoyl-[acp] + NADP+ <=> trans-Hex-2-enoyl-[acp] + NADPH + H+ (R04956, EC 1.3.1.10). Catalysed by enoyl-[acyl-carrier protein] reductase I: fabI2, CES85_2729.
(9) Hexanoyl-[acp] + Malonyl-[acyl-carrier protein] <=> 3-Oxooctanoyl-[acp]. Hexanoyl-[acp] + Malonyl-[acyl-carrier protein] <=> 3-Oxooctanoyl-[acp] + CO2 + Acyl-carrier protein (R04957, EC 2.3.1.179, 2.3.1.41). Catalysed by 3-oxoacyl-[acyl-carrier-protein] synthase I: CES85_2730; 3-oxoacyl-[acyl-carrier-protein] synthase II: CES85_0519, CES85_0915, CES85_0916, CES85_2999.
(10) 3-Oxooctanoyl-[acp] <=> (3R)-3-Hydroxyoctanoyl-[acyl-carrier protein]. (3R)-3-Hydroxyoctanoyl-[acyl-carrier protein] + NADP+ <=> 3-Oxooctanoyl-[acp] + NADPH + H+ (R04536, EC 1.1.1.100). Catalysed by 3-oxoacyl-[acyl-carrier protein] reductase: CES85_0516, CES85_2553, CES85_3146, CES85_3737, CES85_3825, CES85_4182, CES85_4352, CES85_4421, CES85_4630, CES85_4721, CES85_5103, CES85_5105, CES85_5365.
(11) (3R)-3-Hydroxyoctanoyl-[acyl-carrier protein] <=> trans-Oct-2-enoyl-[acp]. (3R)-3-Hydroxyoctanoyl-[acyl-carrier protein] <=> trans-Oct-2-enoyl-[acp] + H2O (R04537, EC 4.2.1.59). Catalysed by 3-hydroxyacyl-[acyl-carrier protein] dehydratase / trans-2-decenoyl-[acyl-carrier protein] isomerase: fabA; 3-hydroxyacyl-[acyl-carrier-protein] dehydratase: fabZ.
(12) trans-Oct-2-enoyl-[acp] <=> Octanoyl-[acp]. Octanoyl-[acp] + NAD+ <=> trans-Oct-2-enoyl-[acp] + NADH + H+ (R04958, EC 1.3.1.9). Catalysed by enoyl-[acyl-carrier protein] reductase I: fabI2, CES85_2729. Alternatively: Octanoyl-[acp] + NADP+ <=> trans-Oct-2-enoyl-[acp] + NADPH + H+ (R04959, EC 1.3.1.10). Catalysed by enoyl-[acyl-carrier protein] reductase I: fabI2, CES85_2729.
(13) Octanoyl-[acp] + Malonyl-[acyl-carrier protein] <=> 3-Oxodecanoyl-[acp]. Octanoyl-[acp] + Malonyl-[acyl-carrier protein] <=> 3-Oxodecanoyl-[acp] + CO2 + Acyl-carrier protein (R04960, EC 2.3.1.179, 2.3.1.41). Catalysed by 3-oxoacyl-[acyl-carrier-protein] synthase I: CES85_2730; 3-oxoacyl-[acyl-carrier-protein] synthase II: CES85_0519, CES85_0915, CES85_0916, CES85_2999.
(14) 3-Oxodecanoyl-[acp] <=> (3R)-3-Hydroxydecanoyl-[acyl-carrier protein]. (3R)-3-Hydroxydecanoyl-[acyl-carrier protein] + NADP+ <=> 3-Oxodecanoyl-[acp] + NADPH (R04534, EC 1.1.1.100). Catalysed by 3-oxoacyl-[acyl-carrier protein] reductase: CES85_0516, CES85_2553, CES85_3146, CES85_3737, CES85_3825, CES85_4182, CES85_4352, CES85_4421, CES85_4630, CES85_4721, CES85_5103, CES85_5105, CES85_5365.
(15) (3R)-3-Hydroxydecanoyl-[acyl-carrier protein] <=> trans-Dec-2-enoyl-[acp]. (3R)-3-Hydroxydecanoyl-[acyl-carrier protein] <=> trans-Dec-2-enoyl-[acp] + H2O (R04535, EC 4.2.1.59). Catalysed by 3-hydroxyacyl-[acyl-carrier protein] dehydratase / trans-2-decenoyl-[acyl-carrier protein] isomerase: fabA; 3-hydroxyacyl-[acyl-carrier-protein] dehydratase: fabZ.
(16) trans-Dec-2-enoyl-[acp] <=> Decanoyl-[acp]. Decanoyl-[acp] + NAD+ <=> trans-Dec-2-enoyl-[acp] + NADH + H+ (R04961, EC 1.3.1.9). Catalysed by enoyl-[acyl-carrier protein] reductase I: fabI2, CES85_2729. Alternatively: Decanoyl-[acp] + NADP+ <=> trans-Dec-2-enoyl-[acp] + NADPH + H+ (R04962, EC 1.3.1.10). Catalysed by enoyl-[acyl-carrier protein] reductase I: fabI2, CES85_2729.
(17) Decanoyl-[acp] + Malonyl-[acyl-carrier protein] <=> 3-Oxododecanoyl-[acp]. Decanoyl-[acp] + Malonyl-[acyl-carrier protein] <=> 3-Oxododecanoyl-[acp] + CO2 + Acyl-carrier protein (R04963, EC 2.3.1.179, 2.3.1.41). Catalysed by 3-oxoacyl-[acyl-carrier-protein] synthase I: CES85_2730; 3-oxoacyl-[acyl-carrier-protein] synthase II: CES85_0519, CES85_0915, CES85_0916, CES85_2999.
(18) 3-Oxododecanoyl-[acp] <=> (3R)-3-Hydroxydodecanoyl-[acyl-carrier protein]. (3R)-3-Hydroxydodecanoyl-[acyl-carrier protein] + NADP+ <=> 3-Oxododecanoyl-[acp] + NADPH + H+ (R04964, EC 1.1.1.100). Catalysed by 3-oxoacyl-[acyl-carrier protein] reductase: CES85_0516, CES85_2553, CES85_3146, CES85_3737, CES85_3825, CES85_4182, CES85_4352, CES85_4421, CES85_4630, CES85_4721, CES85_5103, CES85_5105, CES85_5365.
(19) (3R)-3-Hydroxydodecanoyl-[acyl-carrier protein] <=> trans-Dodec-2-enoyl-[acp]. (3R)-3-Hydroxydodecanoyl-[acyl-carrier protein] <=> trans-Dodec-2-enoyl-[acp] + H2O (R04965, EC 4.2.1.59). Catalysed by 3-hydroxyacyl-[acyl-carrier protein] dehydratase / trans-2-decenoyl-[acyl-carrier protein] isomerase: fabA; 3-hydroxyacyl-[acyl-carrier-protein] dehydratase: fabZ.
(20) trans-Dodec-2-enoyl-[acp] <=> Dodecanoyl-[acyl-carrier protein]. Dodecanoyl-[acyl-carrier protein] + NAD+ <=> trans-Dodec-2-enoyl-[acp] + NADH + H+ (R04724, EC 1.3.1.9). Catalysed by enoyl-[acyl-carrier protein] reductase I: fabI2, CES85_2729. Alternatively: Dodecanoyl-[acyl-carrier protein] + NADP+ <=> trans-Dodec-2-enoyl-[acp] + NADPH + H+ (R04725, EC 1.3.1.10). Catalysed by enoyl-[acyl-carrier protein] reductase I: fabI2, CES85_2729.
(21) Dodecanoyl-[acyl-carrier protein] + Malonyl-[acyl-carrier protein] <=> 3-Oxotetradecanoyl-[acp]. Dodecanoyl-[acyl-carrier protein] + Malonyl-[acyl-carrier protein] <=> 3-Oxotetradecanoyl-[acp] + CO2 + Acyl-carrier protein (R04726, EC 2.3.1.179, 2.3.1.41). Catalysed by 3-oxoacyl-[acyl-carrier-protein] synthase I: CES85_2730; 3-oxoacyl-[acyl-carrier-protein] synthase II: CES85_0519, CES85_0915, CES85_0916, CES85_2999.
(22) 3-Oxotetradecanoyl-[acp] <=> (3R)-3-Hydroxytetradecanoyl-[acyl-carrier protein]. (3R)-3-Hydroxytetradecanoyl-[acyl-carrier protein] + NADP+ <=> 3-Oxotetradecanoyl-[acp] + NADPH + H+ (R04566, EC 1.1.1.100). Catalysed by 3-oxoacyl-[acyl-carrier protein] reductase: CES85_0516, CES85_2553, CES85_3146, CES85_3737, CES85_3825, CES85_4182, CES85_4352, CES85_4421, CES85_4630, CES85_4721, CES85_5103, CES85_5105, CES85_5365.
(23) (3R)-3-Hydroxytetradecanoyl-[acyl-carrier protein] <=> trans-Tetradec-2-enoyl-[acp]. (3R)-3-Hydroxytetradecanoyl-[acyl-carrier protein] <=> trans-Tetradec-2-enoyl-[acp] + H2O (R04568, EC 4.2.1.59). Catalysed by 3-hydroxyacyl-[acyl-carrier protein] dehydratase / trans-2-decenoyl-[acyl-carrier protein] isomerase: fabA; 3-hydroxyacyl-[acyl-carrier-protein] dehydratase: fabZ.
(24) trans-Tetradec-2-enoyl-[acp] <=> Tetradecanoyl-[acp]. Tetradecanoyl-[acp] + NAD+ <=> trans-Tetradec-2-enoyl-[acp] + NADH + H+ (R04966, EC 1.3.1.9). Catalysed by enoyl-[acyl-carrier protein] reductase I: fabI2, CES85_2729. Alternatively: Tetradecanoyl-[acp] + NADP+ <=> trans-Tetradec-2-enoyl-[acp] + NADPH + H+ (R04967, EC 1.3.1.10). Catalysed by enoyl-[acyl-carrier protein] reductase I: fabI2, CES85_2729.
(25) Tetradecanoyl-[acp] + Malonyl-[acyl-carrier protein] <=> 3-Oxohexadecanoyl-[acp]. Tetradecanoyl-[acp] + Malonyl-[acyl-carrier protein] <=> 3-Oxohexadecanoyl-[acp] + CO2 + Acyl-carrier protein (R04968, EC 2.3.1.179, 2.3.1.41). Catalysed by 3-oxoacyl-[acyl-carrier-protein] synthase I: CES85_2730; 3-oxoacyl-[acyl-carrier-protein] synthase II: CES85_0519, CES85_0915, CES85_0916, CES85_2999.
(26) 3-Oxohexadecanoyl-[acp] <=> (3R)-3-Hydroxypalmitoyl-[acyl-carrier protein]. (3R)-3-Hydroxypalmitoyl-[acyl-carrier protein] + NADP+ <=> 3-Oxohexadecanoyl-[acp] + NADPH + H+ (R04543, EC 1.1.1.100). Catalysed by 3-oxoacyl-[acyl-carrier protein] reductase: CES85_0516, CES85_2553, CES85_3146, CES85_3737, CES85_3825, CES85_4182, CES85_4352, CES85_4421, CES85_4630, CES85_4721, CES85_5103, CES85_5105, CES85_5365.
(27) (3R)-3-Hydroxypalmitoyl-[acyl-carrier protein] <=> trans-Hexadec-2-enoyl-[acp]. (3R)-3-Hydroxypalmitoyl-[acyl-carrier protein] <=> trans-Hexadec-2-enoyl-[acp] + H2O (R04544, EC 4.2.1.59). Catalysed by 3-hydroxyacyl-[acyl-carrier protein] dehydratase / trans-2-decenoyl-[acyl-carrier protein] isomerase: fabA; 3-hydroxyacyl-[acyl-carrier-protein] dehydratase: fabZ.
(28) trans-Hexadec-2-enoyl-[acp] <=> Hexadecanoyl-[acp]. Hexadecanoyl-[acp] + NAD+ <=> trans-Hexadec-2-enoyl-[acp] + NADH + H+ (R04969, EC 1.3.1.9). Catalysed by enoyl-[acyl-carrier protein] reductase I: fabI2, CES85_2729. Alternatively: Hexadecanoyl-[acp] + NADP+ <=> trans-Hexadec-2-enoyl-[acp] + NADPH + H+ (R04970, EC 1.3.1.10). Catalysed by enoyl-[acyl-carrier protein] reductase I: fabI2, CES85_2729.

[Citrate cycle (TCA cycle, Krebs cycle) (module M00009, complete in this genome)]
(1) Acetyl-CoA + Oxaloacetate <=> Citrate. Citrate + CoA <=> Acetyl-CoA + H2O + Oxaloacetate (R00351, EC 2.3.3.1). Catalysed by citrate synthase: CES85_1134, gltA (CES85_1286).
(2) Citrate <=> Isocitrate. Citrate <=> cis-Aconitate + H2O (R01325, EC 4.2.1.3). Catalysed by aconitate hydratase: acnA (CES85_0104). Then: Isocitrate <=> cis-Aconitate + H2O (R01900, EC 4.2.1.3). Catalysed by aconitate hydratase: acnA. Alternatively: Citrate <=> Isocitrate (R01324, EC 4.2.1.3). Catalysed by aconitate hydratase: acnA.
(3) Isocitrate <=> 2-Oxoglutarate. Isocitrate + NADP+ <=> Oxalosuccinate + NADPH + H+ (R01899, EC 1.1.1.42). Catalysed by isocitrate dehydrogenase: CES85_1336. Then: Oxalosuccinate <=> 2-Oxoglutarate + CO2 (R00268, EC 1.1.1.42). Catalysed by isocitrate dehydrogenase: CES85_1336. Alternatively: Isocitrate + NADP+ <=> 2-Oxoglutarate + CO2 + NADPH + H+ (R00267, EC 1.1.1.42). Catalysed by isocitrate dehydrogenase: CES85_1336.
(4) 2-Oxoglutarate + Enzyme N6-(lipoyl)lysine => [Dihydrolipoyllysine-residue succinyltransferase] S-succinyldihydrolipoyllysine. 2-Oxoglutarate + Thiamin diphosphate <=> 3-Carboxy-1-hydroxypropyl-ThPP + CO2 (R00621, EC 1.2.4.2). Catalysed by 2-oxoglutarate dehydrogenase E1 component: sucA (CES85_2511). Then: 3-Carboxy-1-hydroxypropyl-ThPP + Enzyme N6-(lipoyl)lysine <=> [Dihydrolipoyllysine-residue succinyltransferase] S-succinyldihydrolipoyllysine + Thiamin diphosphate (R03316, EC 1.2.4.2). Catalysed by 2-oxoglutarate dehydrogenase E1 component: sucA. Alternatively: 2-Oxoglutarate + Enzyme N6-(lipoyl)lysine <=> [Dihydrolipoyllysine-residue succinyltransferase] S-succinyldihydrolipoyllysine + CO2 (R01700, EC 1.2.4.2). Catalysed by 2-oxoglutarate dehydrogenase E1 component: sucA.
(5) [Dihydrolipoyllysine-residue succinyltransferase] S-succinyldihydrolipoyllysine => Succinyl-CoA + Enzyme N6-(dihydrolipoyl)lysine. Succinyl-CoA + Enzyme N6-(dihydrolipoyl)lysine <=> CoA + [Dihydrolipoyllysine-residue succinyltransferase] S-succinyldihydrolipoyllysine (R02570, EC 2.3.1.61). Catalysed by 2-oxoglutarate dehydrogenase E2 component (dihydrolipoamide succinyltransferase): sucB (CES85_2510).
(6) Enzyme N6-(dihydrolipoyl)lysine <=> Enzyme N6-(lipoyl)lysine. Enzyme N6-(dihydrolipoyl)lysine + NAD+ <=> Enzyme N6-(lipoyl)lysine + NADH + H+ (R07618, EC 1.8.1.4). Catalysed by dihydrolipoyl dehydrogenase: CES85_1261, CES85_2506, CES85_4240.
(7) Succinyl-CoA <=> Succinate. ATP + Succinate + CoA <=> ADP + Orthophosphate + Succinyl-CoA (R00405, EC 6.2.1.5). Catalysed by succinyl-CoA synthetase alpha subunit: sucD_2 (CES85_2512); succinyl-CoA synthetase beta subunit: sucC (CES85_2513). Alternatively: Succinyl-CoA + Acetate <=> Acetyl-CoA + Succinate (R10343, EC 2.8.3.18). Catalysed by succinyl-CoA:acetate CoA-transferase: CES85_1181.
(8) Succinate <=> Fumarate. Quinone + Succinate <=> Hydroquinone + Fumarate (R02164, EC 1.3.5.1). Catalysed by succinate dehydrogenase flavoprotein subunit: sdhA (CES85_2490); succinate dehydrogenase iron-sulfur subunit: CES85_2489; succinate dehydrogenase cytochrome b subunit: sdhC (CES85_2492); succinate dehydrogenase membrane anchor subunit: sdhD (CES85_2491).
(9) Fumarate <=> (S)-Malate. (S)-Malate <=> Fumarate + H2O (R01082, EC 4.2.1.2). Catalysed by fumarate hydratase, class I: CES85_1025; fumarate hydratase, class II: fumC (CES85_4829).
(10) (S)-Malate <=> Oxaloacetate. (S)-Malate + NAD+ <=> Oxaloacetate + NADH + H+ (R00342, EC 1.1.1.37). Catalysed by malate dehydrogenase: mdh (CES85_2514).

[Tetrahydrofolate biosynthesis, GTP => THF (module M00126, complete in this genome)]
(1) GTP <=> Formamidopyrimidine nucleoside triphosphate. GTP + H2O <=> Formamidopyrimidine nucleoside triphosphate (R00428, EC 3.5.4.16). Catalysed by GTP cyclohydrolase IA: folE (CES85_1202).
(2) Formamidopyrimidine nucleoside triphosphate <=> 2,5-Diaminopyrimidine nucleoside triphosphate. Formamidopyrimidine nucleoside triphosphate + H2O <=> 2,5-Diaminopyrimidine nucleoside triphosphate + Formate (R05046, EC 3.5.4.16). Catalysed by GTP cyclohydrolase IA: folE.
(3) 2,5-Diaminopyrimidine nucleoside triphosphate <=> 2,5-Diamino-6-(5'-triphosphoryl-3',4'-trihydroxy-2'-oxopentyl)-amino-4-oxopyrimidine (R05048, EC 3.5.4.16). Catalysed by GTP cyclohydrolase IA: folE.
(4) 2,5-Diamino-6-(5'-triphosphoryl-3',4'-trihydroxy-2'-oxopentyl)-amino-4-oxopyrimidine <=> 7,8-Dihydroneopterin 3'-triphosphate. 7,8-Dihydroneopterin 3'-triphosphate + H2O <=> 2,5-Diamino-6-(5'-triphosphoryl-3',4'-trihydroxy-2'-oxopentyl)-amino-4-oxopyrimidine (R04639, EC 3.5.4.16). Catalysed by GTP cyclohydrolase IA: folE.
(5) 7,8-Dihydroneopterin 3'-triphosphate <=> Dihydroneopterin phosphate. Reaction R04638. No gene is listed for this step.
(6) Dihydroneopterin phosphate <=> 7,8-Dihydroneopterin. Reaction R04621. No gene is listed for this step.
* Alternative to steps 5-6: 7,8-Dihydroneopterin 3'-triphosphate <=> 7,8-Dihydroneopterin. 7,8-Dihydroneopterin 3'-triphosphate + 3 H2O <=> 7,8-Dihydroneopterin + 3 Orthophosphate (R04620, EC 3.1.3.1). Catalysed by alkaline phosphatase: CES85_5186.
(7) 7,8-Dihydroneopterin <=> 6-(Hydroxymethyl)-7,8-dihydropterin. 7,8-Dihydroneopterin <=> Glycolaldehyde + 6-(Hydroxymethyl)-7,8-dihydropterin (R03504, EC 4.1.2.25). Catalysed by 7,8-dihydroneopterin aldolase/epimerase/oxygenase: folB (CES85_1149).
(8) 6-(Hydroxymethyl)-7,8-dihydropterin <=> 6-Hydroxymethyl-7,8-dihydropterin diphosphate. ATP + 6-(Hydroxymethyl)-7,8-dihydropterin <=> AMP + 6-Hydroxymethyl-7,8-dihydropterin diphosphate (R03503, EC 2.7.6.3). Catalysed by 2-amino-4-hydroxy-6-hydroxymethyldihydropteridine diphosphokinase: folK (CES85_1150).
(9) From the product of step 7: 6-(Hydroxymethyl)-7,8-dihydropterin <=> Dihydropteroate. 6-(Hydroxymethyl)-7,8-dihydropterin + 4-Aminobenzoate <=> Dihydropteroate + H2O (R03066, EC 2.5.1.15). Catalysed by dihydropteroate synthase: folP (CES85_1148).
(10) From the product of step 8: 6-Hydroxymethyl-7,8-dihydropterin diphosphate <=> Dihydropteroate. 6-Hydroxymethyl-7,8-dihydropterin diphosphate + 4-Aminobenzoate <=> Diphosphate + Dihydropteroate (R03067, EC 2.5.1.15). Catalysed by dihydropteroate synthase: folP.
(11) Dihydropteroate <=> Dihydrofolate. ATP + Dihydropteroate + L-Glutamate <=> ADP + Orthophosphate + Dihydrofolate (R02237, EC 6.3.2.12, 6.3.2.17). Catalysed by dihydrofolate synthase / folylpolyglutamate synthase: folC (CES85_2650).
(12) Dihydrofolate <=> Tetrahydrofolate. Tetrahydrofolate + NAD+ <=> Dihydrofolate + NADH + H+ (R00936, EC 1.5.1.3). Catalysed by dihydrofolate reductase: CES85_1534. Alternatively: Tetrahydrofolate + NADP+ <=> Dihydrofolate + NADPH + H+ (R00939, EC 1.5.1.3). Catalysed by dihydrofolate reductase: CES85_1534.

[Pentose phosphate pathway (Pentose phosphate cycle) (module M00004, complete in this genome)]
(1) beta-D-Glucose 6-phosphate <=> D-Glucono-1,5-lactone 6-phosphate. beta-D-Glucose 6-phosphate + NADP+ <=> D-Glucono-1,5-lactone 6-phosphate + NADPH + H+ (R02736, EC 1.1.1.363, 1.1.1.49). Catalysed by glucose-6-phosphate 1-dehydrogenase: zwf (CES85_4422). Alternatively: beta-D-Glucose 6-phosphate + NAD+ <=> D-Glucono-1,5-lactone 6-phosphate + NADH + H+ (R10907, EC 1.1.1.363). Catalysed by glucose-6-phosphate 1-dehydrogenase: zwf.
(2) D-Glucono-1,5-lactone 6-phosphate <=> 6-Phospho-D-gluconate. D-Glucono-1,5-lactone 6-phosphate + H2O <=> 6-Phospho-D-gluconate (R02035, EC 3.1.1.31). Catalysed by 6-phosphogluconolactonase: pgl (CES85_4423); 6-phosphogluconolactonase: CES85_3826.
(3) 6-Phospho-D-gluconate <=> D-Ribulose 5-phosphate. 6-Phospho-D-gluconate + NADP+ <=> D-Ribulose 5-phosphate + CO2 + NADPH + H+ (R01528, EC 1.1.1.44). Catalysed by 6-phosphogluconate dehydrogenase: gnd (CES85_5558). Alternatively: 6-Phospho-D-gluconate + NAD+ <=> D-Ribulose 5-phosphate + CO2 + NADH + H+ (R10221, EC 1.1.1.343). Catalysed by 6-phosphogluconate dehydrogenase: gnd.
(4) D-Ribulose 5-phosphate <=> D-Xylulose 5-phosphate (R01529, EC 5.1.3.1). Catalysed by ribulose-phosphate 3-epimerase: rpe (CES85_0912).
(5) From the product of step 3: D-Ribulose 5-phosphate <=> D-Ribose 5-phosphate. D-Ribose 5-phosphate <=> D-Ribulose 5-phosphate (R01056, EC 5.3.1.6). Catalysed by ribose 5-phosphate isomerase A: rpiA (CES85_1125).
(6) D-Ribose 5-phosphate + D-Xylulose 5-phosphate <=> Sedoheptulose 7-phosphate + D-Glyceraldehyde 3-phosphate. Sedoheptulose 7-phosphate + D-Glyceraldehyde 3-phosphate <=> D-Ribose 5-phosphate + D-Xylulose 5-phosphate (R01641, EC 2.2.1.1). Catalysed by transketolase: tkt (CES85_2109).
(7) Sedoheptulose 7-phosphate + D-Glyceraldehyde 3-phosphate <=> D-Erythrose 4-phosphate + D-Fructose 6-phosphate (R08575, EC 2.2.1.2). Catalysed by transaldolase: fsa (CES85_2191).
(8) D-Erythrose 4-phosphate + D-Xylulose 5-phosphate <=> D-Fructose 6-phosphate + D-Glyceraldehyde 3-phosphate. D-Fructose 6-phosphate + D-Glyceraldehyde 3-phosphate <=> D-Erythrose 4-phosphate + D-Xylulose 5-phosphate (R01067, EC 2.2.1.1). Catalysed by transketolase: tkt.
(9) D-Fructose 6-phosphate <=> alpha-D-Glucose 6-phosphate. alpha-D-Glucose 6-phosphate <=> D-Fructose 6-phosphate (R13199, EC 5.3.1.9). Catalysed by glucose-6-phosphate isomerase: pgi (CES85_0313); glucose-6-phosphate isomerase, archaeal: CES85_4678.
(10) alpha-D-Glucose 6-phosphate <=> beta-D-Glucose 6-phosphate (R02739, EC 5.3.1.9). Catalysed by glucose-6-phosphate isomerase: pgi; glucose-6-phosphate isomerase, archaeal: CES85_4678.

[Valine/isoleucine biosynthesis, pyruvate => valine / 2-oxobutanoate => isoleucine (module M00019, complete in this genome)]
(1) Pyruvate <=> (S)-2-Acetolactate. (S)-2-Acetolactate + CO2 <=> 2 Pyruvate (R00226, EC 2.2.1.6). Catalysed by acetolactate synthase I/II/III large subunit: ilvB (CES85_1526), CES85_1903, CES85_4337, CES85_5364; acetolactate synthase I/III small subunit: ilvN (CES85_1525).
(2) (S)-2-Acetolactate <=> 3-Hydroxy-3-methyl-2-oxobutanoic acid (R05071, EC 1.1.1.86). Catalysed by ketol-acid reductoisomerase: CES85_1515, CES85_3667.
(3) 3-Hydroxy-3-methyl-2-oxobutanoic acid => (R)-2,3-Dihydroxy-3-methylbutanoate. (R)-2,3-Dihydroxy-3-methylbutanoate + NADP+ <=> 3-Hydroxy-3-methyl-2-oxobutanoic acid + NADPH + H+ (R04440, EC 1.1.1.86). Catalysed by ketol-acid reductoisomerase: CES85_1515, CES85_3667.
* Alternative to steps 2-3: (S)-2-Acetolactate => (R)-2,3-Dihydroxy-3-methylbutanoate. (R)-2,3-Dihydroxy-3-methylbutanoate + NADP+ <=> (S)-2-Acetolactate + NADPH + H+ (R04439, EC 1.1.1.86). Catalysed by ketol-acid reductoisomerase: CES85_1515, CES85_3667.
(4) (R)-2,3-Dihydroxy-3-methylbutanoate <=> 3-Methyl-2-oxobutanoic acid. (R)-2,3-Dihydroxy-3-methylbutanoate <=> 3-Methyl-2-oxobutanoic acid + H2O (R04441, EC 4.2.1.9). Catalysed by dihydroxy-acid dehydratase: ilvD (CES85_0111).
(5) 3-Methyl-2-oxobutanoic acid <=> L-Valine. L-Valine + 2-Oxoglutarate <=> 3-Methyl-2-oxobutanoic acid + L-Glutamate (R01214, EC 2.6.1.42). Catalysed by branched-chain amino acid aminotransferase: ilvE (CES85_1747), CES85_4134.
(6) New starting compound: 2-Oxobutanoate <=> (S)-2-Aceto-2-hydroxybutanoate. Pyruvate + 2-Oxobutanoate <=> (S)-2-Aceto-2-hydroxybutanoate + CO2 (R08648, EC 2.2.1.6). Catalysed by acetolactate synthase I/II/III large subunit: ilvB, CES85_1903, CES85_4337, CES85_5364; acetolactate synthase I/III small subunit: ilvN.
(7) (S)-2-Aceto-2-hydroxybutanoate <=> (R)-3-Hydroxy-3-methyl-2-oxopentanoate (R05069, EC 1.1.1.86). Catalysed by ketol-acid reductoisomerase: CES85_1515, CES85_3667.
(8) (R)-3-Hydroxy-3-methyl-2-oxopentanoate => (R)-2,3-Dihydroxy-3-methylpentanoate. (R)-2,3-Dihydroxy-3-methylpentanoate + NADP+ <=> (R)-3-Hydroxy-3-methyl-2-oxopentanoate + NADPH + H+ (R05068, EC 1.1.1.86). Catalysed by ketol-acid reductoisomerase: CES85_1515, CES85_3667.
(9) (R)-2,3-Dihydroxy-3-methylpentanoate <=> (S)-3-Methyl-2-oxopentanoic acid. (R)-2,3-Dihydroxy-3-methylpentanoate <=> (S)-3-Methyl-2-oxopentanoic acid + H2O (R05070, EC 4.2.1.9). Catalysed by dihydroxy-acid dehydratase: ilvD.
(10) (S)-3-Methyl-2-oxopentanoic acid <=> L-Isoleucine. L-Isoleucine + 2-Oxoglutarate <=> (S)-3-Methyl-2-oxopentanoic acid + L-Glutamate (R02199, EC 2.6.1.42). Catalysed by branched-chain amino acid aminotransferase: ilvE, CES85_4134.

[De novo purine biosynthesis, PRPP + glutamine => IMP (module M00048, complete in this genome)]
(1) 5-Phospho-alpha-D-ribose 1-diphosphate + L-Glutamine <=> 5-Phosphoribosylamine. 5-Phosphoribosylamine + Diphosphate + L-Glutamate <=> L-Glutamine + 5-Phospho-alpha-D-ribose 1-diphosphate + H2O (R01072, EC 2.4.2.14). Catalysed by amidophosphoribosyltransferase: purF (CES85_0504).
(2) 5-Phosphoribosylamine <=> 5'-Phosphoribosylglycinamide. ATP + 5-Phosphoribosylamine + Glycine <=> ADP + Orthophosphate + 5'-Phosphoribosylglycinamide (R04144, EC 6.3.4.13). Catalysed by phosphoribosylamine---glycine ligase: purD (CES85_0464).
(3) 5'-Phosphoribosylglycinamide <=> 5'-Phosphoribosyl-N-formylglycinamide. 10-Formyltetrahydrofolate + 5'-Phosphoribosylglycinamide <=> Tetrahydrofolate + 5'-Phosphoribosyl-N-formylglycinamide (R04325, EC 2.1.2.2). Catalysed by phosphoribosylglycinamide formyltransferase 1: purN (CES85_0747).
(4) 5'-Phosphoribosyl-N-formylglycinamide <=> 2-(Formamido)-N1-(5'-phosphoribosyl)acetamidine. ATP + 5'-Phosphoribosyl-N-formylglycinamide + L-Glutamine + H2O <=> ADP + Orthophosphate + 2-(Formamido)-N1-(5'-phosphoribosyl)acetamidine + L-Glutamate (R04463, EC 6.3.5.3). Catalysed by phosphoribosylformylglycinamidine synthase subunit PurS: purS (CES85_0904); phosphoribosylformylglycinamidine synthase subunit PurQ / glutaminase: purQ (CES85_0903); phosphoribosylformylglycinamidine synthase subunit PurL: purL (CES85_0897).
(5) 2-(Formamido)-N1-(5'-phosphoribosyl)acetamidine <=> Aminoimidazole ribotide. ATP + 2-(Formamido)-N1-(5'-phosphoribosyl)acetamidine <=> ADP + Orthophosphate + Aminoimidazole ribotide (R04208, EC 6.3.3.1). Catalysed by phosphoribosylformylglycinamidine cyclo-ligase: purM (CES85_0748).
(6) Aminoimidazole ribotide <=> 5-Carboxyamino-1-(5-phospho-D-ribosyl)imidazole. ATP + Aminoimidazole ribotide + HCO3- <=> ADP + Orthophosphate + 5-Carboxyamino-1-(5-phospho-D-ribosyl)imidazole (R07404, EC 6.3.4.18). Catalysed by 5-(carboxyamino)imidazole ribonucleotide synthase: purK (CES85_2131).
(7) 5-Carboxyamino-1-(5-phospho-D-ribosyl)imidazole <=> 1-(5-Phospho-D-ribosyl)-5-amino-4-imidazolecarboxylate (R07405, EC 5.4.99.18). Catalysed by 5-(carboxyamino)imidazole ribonucleotide mutase: purE (CES85_2130).
(8) 1-(5-Phospho-D-ribosyl)-5-amino-4-imidazolecarboxylate <=> 1-(5'-Phosphoribosyl)-5-amino-4-(N-succinocarboxamide)-imidazole. ATP + 1-(5-Phospho-D-ribosyl)-5-amino-4-imidazolecarboxylate + L-Aspartate <=> ADP + Orthophosphate + 1-(5'-Phosphoribosyl)-5-amino-4-(N-succinocarboxamide)-imidazole (R04591, EC 6.3.2.6). Catalysed by phosphoribosylaminoimidazole-succinocarboxamide synthase: purC (CES85_0906).
(9) 1-(5'-Phosphoribosyl)-5-amino-4-(N-succinocarboxamide)-imidazole <=> 1-(5'-Phosphoribosyl)-5-amino-4-imidazolecarboxamide. 1-(5'-Phosphoribosyl)-5-amino-4-(N-succinocarboxamide)-imidazole <=> Fumarate + 1-(5'-Phosphoribosyl)-5-amino-4-imidazolecarboxamide (R04559, EC 4.3.2.2). Catalysed by adenylosuccinate lyase: purB (CES85_0911).
(10) 1-(5'-Phosphoribosyl)-5-amino-4-imidazolecarboxamide <=> 1-(5'-Phosphoribosyl)-5-formamido-4-imidazolecarboxamide. 10-Formyltetrahydrofolate + 1-(5'-Phosphoribosyl)-5-amino-4-imidazolecarboxamide <=> Tetrahydrofolate + 1-(5'-Phosphoribosyl)-5-formamido-4-imidazolecarboxamide (R04560, EC 2.1.2.3). Catalysed by phosphoribosylaminoimidazolecarboxamide formyltransferase / IMP cyclohydrolase: purH (CES85_2204).
(11) 1-(5'-Phosphoribosyl)-5-formamido-4-imidazolecarboxamide <=> IMP. IMP + H2O <=> 1-(5'-Phosphoribosyl)-5-formamido-4-imidazolecarboxamide (R01127, EC 3.5.4.10). Catalysed by phosphoribosylaminoimidazolecarboxamide formyltransferase / IMP cyclohydrolase: purH.

[Histidine biosynthesis, PRPP => histidine (module M00026, complete in this genome)]
(1) 5-Phospho-alpha-D-ribose 1-diphosphate <=> 1-(5-Phospho-D-ribosyl)-ATP. 1-(5-Phospho-D-ribosyl)-ATP + Diphosphate <=> ATP + 5-Phospho-alpha-D-ribose 1-diphosphate (R01071, EC 2.4.2.17). Catalysed by ATP phosphoribosyltransferase: hisG (CES85_4832); ATP phosphoribosyltransferase regulatory subunit: CES85_4833.
(2) 1-(5-Phospho-D-ribosyl)-ATP <=> Phosphoribosyl-AMP. 1-(5-Phospho-D-ribosyl)-ATP + H2O <=> Phosphoribosyl-AMP + Diphosphate (R04035, EC 3.6.1.31). Catalysed by phosphoribosyl-ATP pyrophosphohydrolase: hisE (CES85_2608).
(3) Phosphoribosyl-AMP <=> 5-(5-Phospho-D-ribosylaminoformimino)-1-(5-phosphoribosyl)-imidazole-4-carboxamide. Phosphoribosyl-AMP + H2O <=> 5-(5-Phospho-D-ribosylaminoformimino)-1-(5-phosphoribosyl)-imidazole-4-carboxamide (R04037, EC 3.5.4.19). Catalysed by phosphoribosyl-AMP cyclohydrolase: CES85_1203.
(4) 5-(5-Phospho-D-ribosylaminoformimino)-1-(5-phosphoribosyl)-imidazole-4-carboxamide <=> N-(5'-Phospho-D-1'-ribulosylformimino)-5-amino-1-(5''-phospho-D-ribosyl)-4-imidazolecarboxamide (R04640, EC 5.3.1.16). Catalysed by phosphoribosylformimino-5-aminoimidazole carboxamide ribotide isomerase: hisA (CES85_2606).
(5) N-(5'-Phospho-D-1'-ribulosylformimino)-5-amino-1-(5''-phospho-D-ribosyl)-4-imidazolecarboxamide <=> D-erythro-1-(Imidazol-4-yl)glycerol 3-phosphate. N-(5'-Phospho-D-1'-ribulosylformimino)-5-amino-1-(5''-phospho-D-ribosyl)-4-imidazolecarboxamide + L-Glutamine <=> D-erythro-1-(Imidazol-4-yl)glycerol 3-phosphate + 1-(5'-Phosphoribosyl)-5-amino-4-imidazolecarboxamide + L-Glutamate (R04558, EC 4.3.2.10). Catalysed by imidazole glycerol-phosphate synthase subunit HisF: hisF (CES85_2607); imidazole glycerol-phosphate synthase subunit HisH: hisH (CES85_2605).
(6) D-erythro-1-(Imidazol-4-yl)glycerol 3-phosphate <=> 3-(Imidazol-4-yl)-2-oxopropyl phosphate. D-erythro-1-(Imidazol-4-yl)glycerol 3-phosphate <=> 3-(Imidazol-4-yl)-2-oxopropyl phosphate + H2O (R03457, EC 4.2.1.19). Catalysed by imidazoleglycerol-phosphate dehydratase: CES85_2603.
(7) 3-(Imidazol-4-yl)-2-oxopropyl phosphate <=> L-Histidinol phosphate. L-Histidinol phosphate + 2-Oxoglutarate <=> 3-(Imidazol-4-yl)-2-oxopropyl phosphate + L-Glutamate (R03243, EC 2.6.1.9). Catalysed by histidinol-phosphate aminotransferase: CES85_0670, hisC (CES85_2440).
(8) L-Histidinol phosphate <=> L-Histidinol. L-Histidinol phosphate + H2O <=> L-Histidinol + Orthophosphate (R03013, EC 3.1.3.15). Catalysed by histidinol-phosphatase: hisN (CES85_5484).
(9) L-Histidinol <=> L-Histidinal. L-Histidinol + NAD+ <=> L-Histidinal + NADH + H+ (R03012, EC 1.1.1.23). Catalysed by histidinol dehydrogenase: hisD (CES85_0275).
(10) L-Histidinal <=> L-Histidine. L-Histidinal + H2O + NAD+ <=> L-Histidine + NADH + H+ (R01163, EC 1.1.1.23). Catalysed by histidinol dehydrogenase: hisD.

[Lysine biosynthesis, succinyl-DAP pathway, aspartate => lysine (module M00016, complete in this genome)]
(1) L-Aspartate <=> 4-Phospho-L-aspartate. ATP + L-Aspartate <=> ADP + 4-Phospho-L-aspartate (R00480, EC 2.7.2.4). Catalysed by aspartate kinase: CES85_2393.
(2) 4-Phospho-L-aspartate <=> L-Aspartate 4-semialdehyde. L-Aspartate 4-semialdehyde + Orthophosphate + NADP+ <=> 4-Phospho-L-aspartate + NADPH + H+ (R02291, EC 1.2.1.11). Catalysed by aspartate-semialdehyde dehydrogenase: asd (CES85_5071).
(3) L-Aspartate 4-semialdehyde <=> (2S,4S)-4-Hydroxy-2,3,4,5-tetrahydrodipicolinate. L-Aspartate 4-semialdehyde + Pyruvate <=> (2S,4S)-4-Hydroxy-2,3,4,5-tetrahydrodipicolinate + H2O (R10147, EC 4.3.3.7). Catalysed by 4-hydroxy-tetrahydrodipicolinate synthase: CES85_0303, CES85_0682, CES85_2639, CES85_2919, CES85_5068.
